SRR9274925.asm1 (Gibbons-Lab/2021_microbiome_course_data): Folate Metabolism
Organism: an organism or community that the file does not name
9 reactions and 6 genes.
The model file names no subsystems; reactions are grouped by the subsystem or pathway that their identifiers have in BiGG, VMH, KEGG or MetaCyc, so a group may be only a fragment of its pathway.

reaction | equation | compartment | EC | gene rule | PMID
FOLR2: Folate reductase | Folate + Nicotinamide adenine dinucleotide phosphate - reduced + H+ -> 7,8-Dihydrofolate + Nicotinamide adenine dinucleotide phosphate | cytosol | 1.5.1.3 | k141_22_84 | -
FTHFLi: Formate-tetrahydrofolate ligase | ATP + Formate + 5,6,7,8-Tetrahydrofolate -> 10-Formyltetrahydrofolate + ADP + Phosphate | cytosol | 6.3.4.3 | k141_30_51 or k141_39_8 | -
MTHFC: Methenyltetrahydrofolate cyclohydrolase | H2O + 5,10-Methenyltetrahydrofolate <-> 10-Formyltetrahydrofolate + H+ | cytosol | 1.5.1.15, 3.5.4.9 | k141_30_51 or k141_39_8 | -
GLYCL: Glycine Cleavage System | Glycine + Nicotinamide adenine dinucleotide + 5,6,7,8-Tetrahydrofolate -> CO2 + 5,10-Methylenetetrahydrofolate + Nicotinamide adenine dinucleotide - reduced + Ammonium | cytosol | 1.4.4.2, 1.8.1.4, 2.1.2.10 | k141_43_85 or (k141_24_126 and k141_43_85) | -
MTHFD: Methylenetetrahydrofolate dehydrogenase (NADP) | 5,10-Methylenetetrahydrofolate + Nicotinamide adenine dinucleotide phosphate <-> 5,10-Methenyltetrahydrofolate + Nicotinamide adenine dinucleotide phosphate - reduced | cytosol | 1.5.1.5 | k141_30_51 | -
MTHFC_1: Methenyltetrahydrofolate cyclohydrolase | H2O + 5,10-Methenyltetrahydrofolate -> 10-Formyltetrahydrofolate + H+ | cytosol | 1.5.1.15, 3.5.4.9 | k141_30_51 | -
MTHFD2i: Methylenetetrahydrofolate dehydrogenase  NAD | 5,10-Methylenetetrahydrofolate + Nicotinamide adenine dinucleotide -> 5,10-Methenyltetrahydrofolate + Nicotinamide adenine dinucleotide - reduced | cytosol | 1.5.1.15 | k141_30_51 | -
MTHFR2: 5,10-methylenetetrahydrofolate reductase (NADH) | 2 H+ + 5,10-Methylenetetrahydrofolate + Nicotinamide adenine dinucleotide - reduced -> 5-Methyltetrahydrofolate + Nicotinamide adenine dinucleotide | cytosol | 1.5.1.20 | k141_37_30 | -
MTHFR3: 5 10 methylenetetrahydrofolatereductase  NADPH | 2 H+ + 5,10-Methylenetetrahydrofolate + Nicotinamide adenine dinucleotide phosphate - reduced -> 5-Methyltetrahydrofolate + Nicotinamide adenine dinucleotide phosphate | cytosol | 1.5.1.20 | k141_37_30 | -